# Biosynthesis of secondary metabolites - Prevotella nigrescens
KEGG pathway pni01110
Organism: Prevotella nigrescens (Prokaryotes > Bacteria > Bacteroidota > Prevotella)
The steps and any description are KEGG's general ones. This genome's genes are matched to them by orthology.
Only part of this genome's gene assignments is listed here.
Class: Pathway map

[dTDP-L-Rha biosynthesis, Glc-1P => dTDP-L-Rha (module M00793, complete in this genome)]
1) D-Glucose 1-phosphate <=> dTDP-glucose. dTTP + D-Glucose 1-phosphate <=> Diphosphate + dTDP-glucose (R02328, EC 2.7.7.24). Catalysed by glucose-1-phosphate thymidylyltransferase: rfbA (J5A59_07180).
2) dTDP-glucose <=> dTDP-4-oxo-6-deoxy-D-glucose. dTDP-glucose <=> dTDP-4-oxo-6-deoxy-D-glucose + H2O (R06513, EC 4.2.1.46). Catalysed by dTDP-glucose 4,6-dehydratase: rfbB (J5A59_09085).
3) dTDP-4-oxo-6-deoxy-D-glucose <=> dTDP-4-dehydro-beta-L-rhamnose (R06514, EC 5.1.3.13). Catalysed by dTDP-4-dehydrorhamnose 3,5-epimerase: rfbC (J5A59_09485).
4) dTDP-4-dehydro-beta-L-rhamnose <=> dTDP-L-rhamnose. dTDP-L-rhamnose + NADP+ <=> dTDP-4-dehydro-beta-L-rhamnose + NADPH + H+ (R02777, EC 1.1.1.133). Catalysed by dTDP-4-dehydrorhamnose reductase: rfbD (J5A59_08840).

[Riboflavin biosynthesis, plants and bacteria, GTP => riboflavin/FMN/FAD (module M00125, partly present)]
1) GTP <=> 2,5-Diamino-6-(5-phospho-D-ribosylamino)pyrimidin-4(3H)-one. GTP + 4 H2O <=> Formate + 2,5-Diamino-6-(5-phospho-D-ribosylamino)pyrimidin-4(3H)-one + 2 Orthophosphate (R00425, EC 3.5.4.25). Catalysed by GTP cyclohydrolase II: ribA (J5A59_05270); 3,4-dihydroxy 2-butanone 4-phosphate synthase / GTP cyclohydrolase II: ribA (J5A59_05270), J5A59_06775.
2) 2,5-Diamino-6-(5-phospho-D-ribosylamino)pyrimidin-4(3H)-one <=> 5-Amino-6-(5'-phosphoribosylamino)uracil. 2,5-Diamino-6-(5-phospho-D-ribosylamino)pyrimidin-4(3H)-one + H2O <=> 5-Amino-6-(5'-phosphoribosylamino)uracil + Ammonia (R03459, EC 3.5.4.26). Catalysed by diaminohydroxyphosphoribosylaminopyrimidine deaminase / 5-amino-6-(5-phosphoribosylamino)uracil reductase: ribD (J5A59_03160).
3) 5-Amino-6-(5'-phosphoribosylamino)uracil <=> 5-Amino-6-(5'-phospho-D-ribitylamino)uracil. 5-Amino-6-(5'-phospho-D-ribitylamino)uracil + NADP+ <=> 5-Amino-6-(5'-phosphoribosylamino)uracil + NADPH + H+ (R03458, EC 1.1.1.193). Catalysed by diaminohydroxyphosphoribosylaminopyrimidine deaminase / 5-amino-6-(5-phosphoribosylamino)uracil reductase: ribD.
4) 5-Amino-6-(5'-phospho-D-ribitylamino)uracil <=> 5-Amino-6-(1-D-ribitylamino)uracil. Reaction R07280.
5) New starting compound: D-Ribulose 5-phosphate <=> L-3,4-Dihydroxybutan-2-one 4-phosphate. D-Ribulose 5-phosphate <=> L-3,4-Dihydroxybutan-2-one 4-phosphate + Formate (R07281, EC 4.1.99.12). Catalysed by 3,4-dihydroxy 2-butanone 4-phosphate synthase / GTP cyclohydrolase II: ribA, J5A59_06775.
6) 5-Amino-6-(1-D-ribitylamino)uracil + L-3,4-Dihydroxybutan-2-one 4-phosphate <=> 6,7-Dimethyl-8-(D-ribityl)lumazine. 5-Amino-6-(1-D-ribitylamino)uracil + L-3,4-Dihydroxybutan-2-one 4-phosphate <=> 6,7-Dimethyl-8-(D-ribityl)lumazine + 2 H2O + Orthophosphate (R04457, EC 2.5.1.78). Catalysed by 6,7-dimethyl-8-ribityllumazine synthase: J5A59_01460.
7) 6,7-Dimethyl-8-(D-ribityl)lumazine <=> Riboflavin. 2 6,7-Dimethyl-8-(D-ribityl)lumazine <=> Riboflavin + 5-Amino-6-(1-D-ribitylamino)uracil (R00066, EC 2.5.1.9). Catalysed by riboflavin synthase: J5A59_08785.
8) Riboflavin <=> FMN. ATP + Riboflavin <=> ADP + FMN (R00549, EC 2.7.1.26). Catalysed by riboflavin kinase / FMN adenylyltransferase: J5A59_05410.
9) FMN <=> FAD. ATP + FMN <=> Diphosphate + FAD (R00161, EC 2.7.7.2). Catalysed by riboflavin kinase / FMN adenylyltransferase: J5A59_05410.

[C5 isoprenoid biosynthesis, non-mevalonate pathway (module M00096, partly present)]
1) D-Glyceraldehyde 3-phosphate + Pyruvate <=> 1-Deoxy-D-xylulose 5-phosphate. Pyruvate + D-Glyceraldehyde 3-phosphate <=> 1-Deoxy-D-xylulose 5-phosphate + CO2 (R05636, EC 2.2.1.7). Catalysed by 1-deoxy-D-xylulose-5-phosphate synthase: J5A59_04535.
2) 1-Deoxy-D-xylulose 5-phosphate <=> 2-C-Methyl-D-erythritol 4-phosphate. 2-C-Methyl-D-erythritol 4-phosphate + NADP+ <=> 1-Deoxy-D-xylulose 5-phosphate + NADPH + H+ (R05688, EC 1.1.1.267). Catalysed by 1-deoxy-D-xylulose-5-phosphate reductoisomerase: J5A59_06135.
3) 2-C-Methyl-D-erythritol 4-phosphate <=> 4-(Cytidine 5'-diphospho)-2-C-methyl-D-erythritol. 2-C-Methyl-D-erythritol 4-phosphate + CTP <=> 4-(Cytidine 5'-diphospho)-2-C-methyl-D-erythritol + Diphosphate (R05633, EC 2.7.7.60). Catalysed by 2-C-methyl-D-erythritol 4-phosphate cytidylyltransferase: J5A59_05605, J5A59_06120.
4) 4-(Cytidine 5'-diphospho)-2-C-methyl-D-erythritol <=> 2-Phospho-4-(cytidine 5'-diphospho)-2-C-methyl-D-erythritol. 4-(Cytidine 5'-diphospho)-2-C-methyl-D-erythritol + ATP <=> 2-Phospho-4-(cytidine 5'-diphospho)-2-C-methyl-D-erythritol + ADP (R05634, EC 2.7.1.148). Catalysed by 4-diphosphocytidyl-2-C-methyl-D-erythritol kinase: J5A59_01090.
5) 2-Phospho-4-(cytidine 5'-diphospho)-2-C-methyl-D-erythritol <=> 2-C-Methyl-D-erythritol 2,4-cyclodiphosphate. 2-Phospho-4-(cytidine 5'-diphospho)-2-C-methyl-D-erythritol <=> 2-C-Methyl-D-erythritol 2,4-cyclodiphosphate + CMP (R05637, EC 4.6.1.12). Catalysed by 2-C-methyl-D-erythritol 2,4-cyclodiphosphate synthase: J5A59_06080.
6) 2-C-Methyl-D-erythritol 2,4-cyclodiphosphate <=> 1-Hydroxy-2-methyl-2-butenyl 4-diphosphate. 2-C-Methyl-D-erythritol 2,4-cyclodiphosphate + 2 Reduced ferredoxin <=> 1-Hydroxy-2-methyl-2-butenyl 4-diphosphate + H2O + 2 Oxidized ferredoxin (R08689, EC 1.17.7.1). Catalysed by (E)-4-hydroxy-3-methylbut-2-enyl-diphosphate synthase: J5A59_04100. Alternatively: 1-Hydroxy-2-methyl-2-butenyl 4-diphosphate + H2O + Oxidized flavodoxin <=> 2-C-Methyl-D-erythritol 2,4-cyclodiphosphate + Reduced flavodoxin (R10859, EC 1.17.7.3). Catalysed by (E)-4-hydroxy-3-methylbut-2-enyl-diphosphate synthase: J5A59_04100.
7) 1-Hydroxy-2-methyl-2-butenyl 4-diphosphate <=> Isopentenyl diphosphate. 1-Hydroxy-2-methyl-2-butenyl 4-diphosphate + 2 Reduced ferredoxin + 2 H+ <=> Isopentenyl diphosphate + 2 Oxidized ferredoxin + H2O (R05884, EC 1.17.7.4). Catalysed by 4-hydroxy-3-methylbut-2-en-1-yl diphosphate reductase: J5A59_09810.
8) Isopentenyl diphosphate <=> Dimethylallyl diphosphate. Reaction R01123.

[C10-C20 isoprenoid biosynthesis, bacteria (module M00364, partly present)]
1) Dimethylallyl diphosphate + Isopentenyl diphosphate <=> Geranyl diphosphate. Dimethylallyl diphosphate + Isopentenyl diphosphate <=> Diphosphate + Geranyl diphosphate (R01658, EC 2.5.1.1). Catalysed by geranylgeranyl diphosphate synthase, type II: J5A59_08265.
2) Geranyl diphosphate + Isopentenyl diphosphate <=> trans,trans-Farnesyl diphosphate. Geranyl diphosphate + Isopentenyl diphosphate <=> Diphosphate + trans,trans-Farnesyl diphosphate (R02003, EC 2.5.1.10). Catalysed by geranylgeranyl diphosphate synthase, type II: J5A59_08265.
3) trans,trans-Farnesyl diphosphate + Isopentenyl diphosphate <=> Geranylgeranyl diphosphate. trans,trans-Farnesyl diphosphate + Isopentenyl diphosphate <=> Diphosphate + Geranylgeranyl diphosphate (R02061, EC 2.5.1.29). Catalysed by geranylgeranyl diphosphate synthase, type II: J5A59_08265.

[Further reactions]
  Chorismate <=> Isochorismate (R01717, EC 5.4.4.2). Catalysed by isochorismate synthase: J5A59_11400.
  Isochorismate <=> 2-Succinyl-5-enolpyruvyl-6-hydroxy-3-cyclohexene-1-carboxylate. Isochorismate + 2-Oxoglutarate <=> 2-Succinyl-5-enolpyruvyl-6-hydroxy-3-cyclohexene-1-carboxylate + CO2 (R08165, EC 2.2.1.9). Catalysed by 2-succinyl-5-enolpyruvyl-6-hydroxy-3-cyclohexene-1-carboxylate synthase: menD (J5A59_11395).
  2-Succinylbenzoyl-CoA <=> 1,4-Dihydroxy-2-naphthoyl-CoA. 2-Succinylbenzoyl-CoA <=> 1,4-Dihydroxy-2-naphthoyl-CoA + H2O (R07263, EC 4.1.3.36). Catalysed by naphthoate synthase: menB (J5A59_11390).
  Hydroxymethylbilane <=> Uroporphyrinogen III. Hydroxymethylbilane <=> Uroporphyrinogen III + H2O (R03165, EC 4.2.1.75). Catalysed by uroporphyrinogen-III synthase: J5A59_03130.
  Hydroxypyruvate <=> D-Glycerate. D-Glycerate + NAD+ <=> Hydroxypyruvate + NADH + H+ (R01388, EC 1.1.1.29). Catalysed by glycerate dehydrogenase: J5A59_09740.
  Glycine <=> Ammonia. Glycine + Tetrahydrofolate + NAD+ <=> 5,10-Methylenetetrahydrofolate + Ammonia + CO2 + NADH + H+ (R01221, EC 1.4.1.27). Catalysed by glycine cleavage system P protein (glycine dehydrogenase) subunit 1: gcvPA (J5A59_08800); glycine cleavage system P protein (glycine dehydrogenase) subunit 2: gcvPB (J5A59_08795); dihydrolipoyl dehydrogenase: lpdA (J5A59_08790); glycine cleavage system T protein (aminomethyltransferase): gcvT (J5A59_08810); glycine cleavage system H protein: gcvH (J5A59_08805).
  1,4-Dihydroxy-2-naphthoate + all-trans-Polyprenyl diphosphate <=> Demethylmenaquinol. all-trans-Polyprenyl diphosphate + 1,4-Dihydroxy-2-naphthoate <=> Demethylmenaquinol + Diphosphate + CO2 (R10757, EC 2.5.1.74). Catalysed by 1,4-dihydroxy-2-naphthoate polyprenyltransferase: menA (J5A59_09435).
  Demethylmenaquinol <=> Menaquinol. Demethylmenaquinol + S-Adenosyl-L-methionine <=> Menaquinol + S-Adenosyl-L-homocysteine (R09736, EC 2.1.1.163). Catalysed by demethylmenaquinone methyltransferase / 2-methoxy-6-polyprenyl-1,4-benzoquinol methylase: ubiE (J5A59_07985).
  2-Methoxy-6-all-trans-polyprenyl-1,4-benzoquinol <=> 5-Methoxy-2-methyl-3-(all-trans-polyprenyl)benzene-1,4-diol. S-Adenosyl-L-methionine + 2-Methoxy-6-all-trans-polyprenyl-1,4-benzoquinol <=> S-Adenosyl-L-homocysteine + 5-Methoxy-2-methyl-3-(all-trans-polyprenyl)benzene-1,4-diol (R09737, EC 2.1.1.201). Catalysed by demethylmenaquinone methyltransferase / 2-methoxy-6-polyprenyl-1,4-benzoquinol methylase: ubiE.
  D-Mannose 6-phosphate <=> D-Mannose 1-phosphate (R01818, EC 5.4.2.8). Catalysed by phosphomannomutase: glmM (J5A59_08920).
  L-Methionine <=> S-Adenosyl-L-methionine. Orthophosphate + Diphosphate + S-Adenosyl-L-methionine <=> ATP + L-Methionine + H2O (R00177, EC 2.5.1.6). Catalysed by S-adenosylmethionine synthetase: metK (J5A59_03140).
  4-Phospho-L-aspartate <=> L-Aspartate 4-semialdehyde. L-Aspartate 4-semialdehyde + Orthophosphate + NADP+ <=> 4-Phospho-L-aspartate + NADPH + H+ (R02291, EC 1.2.1.11). Catalysed by aspartate-semialdehyde dehydrogenase: J5A59_06580.
  (2S,4S)-4-Hydroxy-2,3,4,5-tetrahydrodipicolinate <=> 2,3,4,5-Tetrahydrodipicolinate. 2,3,4,5-Tetrahydrodipicolinate + NAD+ + H2O <=> (2S,4S)-4-Hydroxy-2,3,4,5-tetrahydrodipicolinate + NADH + H+ (R04198, EC 1.17.1.8). Catalysed by 4-hydroxy-tetrahydrodipicolinate reductase: dapB (J5A59_05535).
  (2S,4S)-4-Hydroxy-2,3,4,5-tetrahydrodipicolinate <=> 2,3,4,5-Tetrahydrodipicolinate. 2,3,4,5-Tetrahydrodipicolinate + NADP+ + H2O <=> (2S,4S)-4-Hydroxy-2,3,4,5-tetrahydrodipicolinate + NADPH + H+ (R04199, EC 1.17.1.8). Catalysed by 4-hydroxy-tetrahydrodipicolinate reductase: dapB.
  2-Dehydro-3-deoxy-D-arabino-heptonate 7-phosphate <=> 3-Dehydroquinate. 2-Dehydro-3-deoxy-D-arabino-heptonate 7-phosphate <=> 3-Dehydroquinate + Orthophosphate (R03083, EC 4.2.3.4). Catalysed by 3-dehydroquinate synthase: aroB (J5A59_11375).
  3-Dehydroquinate <=> 3-Dehydroshikimate. 3-Dehydroquinate <=> 3-Dehydroshikimate + H2O (R03084, EC 4.2.1.10). Catalysed by 3-dehydroquinate dehydratase II: aroQ (J5A59_05215).
  5-O-(1-Carboxyvinyl)-3-phosphoshikimate <=> Chorismate. 5-O-(1-Carboxyvinyl)-3-phosphoshikimate <=> Chorismate + Orthophosphate (R01714, EC 4.2.3.5). Catalysed by chorismate synthase: aroC (J5A59_11140).
  L-Glutamine <=> Carbamoyl phosphate. 2 ATP + L-Glutamine + HCO3- + H2O <=> 2 ADP + Orthophosphate + L-Glutamate + Carbamoyl phosphate (R00575, EC 6.3.5.5). Catalysed by carbamoyl-phosphate synthase large subunit: carB (J5A59_07345); carbamoyl-phosphate synthase small subunit: carA (J5A59_07350).
  3-Methyl-2-oxobutanoic acid <=> 2-Dehydropantoate. 5,10-Methylenetetrahydrofolate + 3-Methyl-2-oxobutanoic acid + H2O <=> Tetrahydrofolate + 2-Dehydropantoate (R01226, EC 2.1.2.11). Catalysed by 3-methyl-2-oxobutanoate hydroxymethyltransferase: panB (J5A59_08930).
  trans,trans-Farnesyl diphosphate <=> di-trans,poly-cis-Undecaprenyl diphosphate. trans,trans-Farnesyl diphosphate + 8 Isopentenyl diphosphate <=> di-trans,poly-cis-Undecaprenyl diphosphate + 8 Diphosphate (R06447, EC 2.5.1.31). Catalysed by undecaprenyl diphosphate synthase: J5A59_03765.
  trans,trans-Farnesyl diphosphate <=> all-trans-Octaprenyl diphosphate. trans,trans-Farnesyl diphosphate + 5 Isopentenyl diphosphate <=> all-trans-Octaprenyl diphosphate + 5 Diphosphate (R09248, EC 2.5.1.90). Catalysed by octaprenyl-diphosphate synthase: J5A59_04395.
  Acyl-carrier protein + Malonyl-CoA <=> Malonyl-[acyl-carrier protein]. Malonyl-CoA + Acyl-carrier protein <=> CoA + Malonyl-[acyl-carrier protein] (R01626, EC 2.3.1.39). Catalysed by [acyl-carrier-protein] S-malonyltransferase: fabD (J5A59_10475).
  Malonyl-CoA <=> Dodecanoyl-[acyl-carrier protein]. Malonyl-CoA + Acetyl-CoA <=> Dodecanoyl-[acyl-carrier protein] (R11671). Catalysed by 3-oxoacyl-[acyl-carrier protein] reductase: fabG (J5A59_01200); [acyl-carrier-protein] S-malonyltransferase: fabD.
  Oxaloacetate <=> Phosphoenolpyruvate. ATP + Oxaloacetate <=> ADP + Phosphoenolpyruvate + CO2 (R00341, EC 4.1.1.49). Catalysed by phosphoenolpyruvate carboxykinase (ATP): pckA (J5A59_05800).
  Pyruvate <=> Phosphoenolpyruvate. ATP + Pyruvate <=> ADP + Phosphoenolpyruvate (R00200, EC 2.7.1.40). Catalysed by pyruvate kinase: pyk (J5A59_10020).
  Pyruvate <=> Acetyl-CoA. Pyruvate + CoA + NAD+ <=> Acetyl-CoA + CO2 + NADH + H+ (R00209, EC 1.2.1.104). Catalysed by dihydrolipoyl dehydrogenase: lpdA.
  Pyruvate <=> Acetyl-CoA. 2 Reduced ferredoxin + Acetyl-CoA + CO2 + 2 H+ <=> 2 Oxidized ferredoxin + Pyruvate + CoA (R01196, EC 1.2.7.1, 1.2.7.11). Catalysed by 2-oxoglutarate/2-oxoacid ferredoxin oxidoreductase subunit alpha: J5A59_05010; 2-oxoglutarate/2-oxoacid ferredoxin oxidoreductase subunit beta: J5A59_05015, J5A59_10050; pyruvate-ferredoxin/flavodoxin oxidoreductase: nifJ (J5A59_00855).
  Dimethylallyl diphosphate <=> tRNA containing 6-isopentenyladenosine. Dimethylallyl diphosphate + tRNA adenine <=> Diphosphate + tRNA containing 6-isopentenyladenosine (R01122, EC 2.5.1.75). Catalysed by tRNA dimethylallyltransferase: miaA (J5A59_07940), miaA (J5A59_10920).
  Dimethylallyl diphosphate <=> 1-Hydroxy-2-methyl-2-butenyl 4-diphosphate. Dimethylallyl diphosphate + 2 Oxidized ferredoxin + H2O <=> 1-Hydroxy-2-methyl-2-butenyl 4-diphosphate + 2 Reduced ferredoxin + 2 H+ (R08210, EC 1.17.7.4). Catalysed by 4-hydroxy-3-methylbut-2-en-1-yl diphosphate reductase: J5A59_09810.
  2-Oxoglutarate <=> Succinyl-CoA. 2 Reduced ferredoxin + Succinyl-CoA + CO2 + 2 H+ <=> 2 Oxidized ferredoxin + 2-Oxoglutarate + CoA (R01197, EC 1.2.7.11, 1.2.7.3). Catalysed by 2-oxoglutarate/2-oxoacid ferredoxin oxidoreductase subunit alpha: J5A59_05010; 2-oxoglutarate/2-oxoacid ferredoxin oxidoreductase subunit beta: J5A59_05015, J5A59_10050.
  2-Oxoglutarate <=> Succinyl-CoA. 2-Oxoglutarate + CoA + NAD+ <=> Succinyl-CoA + CO2 + NADH + H+ (R08549, EC 1.2.1.105). Catalysed by dihydrolipoyl dehydrogenase: lpdA.
  L-Serine <=> Pyruvate. L-Serine <=> Pyruvate + Ammonia (R00220, EC 4.3.1.17). Catalysed by L-serine dehydratase: J5A59_01310.
  L-Serine <=> O-Phospho-L-serine. O-Phospho-L-serine + H2O <=> L-Serine + Orthophosphate (R00582, EC 3.1.3.3). Catalysed by phosphoserine phosphatase: serB (J5A59_09475).
  O-Phospho-L-serine <=> 3-Phosphonooxypyruvate. O-Phospho-L-serine + 2-Oxoglutarate <=> 3-Phosphonooxypyruvate + L-Glutamate (R04173, EC 2.6.1.52). Catalysed by phosphoserine aminotransferase: serC (J5A59_10945).
  2-Phospho-D-glycerate <=> Phosphoenolpyruvate. 2-Phospho-D-glycerate <=> Phosphoenolpyruvate + H2O (R00658, EC 4.2.1.11). Catalysed by enolase 1/2/3: eno (J5A59_08345).
  Ammonia <=> L-Glutamine. L-Glutamine + H2O <=> L-Glutamate + Ammonia (R00256, EC 6.3.5.5). Catalysed by carbamoyl-phosphate synthase large subunit: carB; carbamoyl-phosphate synthase small subunit: carA.
  CDP-diacylglycerol <=> Phosphatidylserine. CDP-diacylglycerol + L-Serine <=> CMP + Phosphatidylserine (R01800, EC 2.7.8.8). Catalysed by CDP-diacylglycerol---serine O-phosphatidyltransferase: pssA (J5A59_10700).
  2-Polyprenyl-6-methoxy-1,4-benzoquinone <=> 2-Polyprenyl-3-methyl-6-methoxy-1,4-benzoquinone. 2-Polyprenyl-6-methoxy-1,4-benzoquinone + S-Adenosyl-L-methionine <=> 2-Polyprenyl-3-methyl-6-methoxy-1,4-benzoquinone + S-Adenosyl-L-homocysteine (R08774). Catalysed by demethylmenaquinone methyltransferase / 2-methoxy-6-polyprenyl-1,4-benzoquinol methylase: ubiE.
  D-Fructose 6-phosphate <=> D-Fructose 1,6-bisphosphate. ATP + D-Fructose 6-phosphate <=> ADP + D-Fructose 1,6-bisphosphate (R00756, EC 2.7.1.11). Catalysed by 6-phosphofructokinase 1: pfkA (J5A59_09390).
  D-Fructose 1,6-bisphosphate <=> Glycerone phosphate + D-Glyceraldehyde 3-phosphate (R01068, EC 4.1.2.13). Catalysed by fructose-bisphosphate aldolase, class II: J5A59_11660.
  D-Glyceraldehyde 3-phosphate <=> 3-Phospho-D-glyceroyl phosphate. D-Glyceraldehyde 3-phosphate + Orthophosphate + NAD+ <=> 3-Phospho-D-glyceroyl phosphate + NADH + H+ (R01061, EC 1.2.1.12). Catalysed by glyceraldehyde 3-phosphate dehydrogenase (phosphorylating): gap (J5A59_10915).
  2-Oxoadipate <=> Glutaryl-CoA. 2-Oxoadipate + CoA + NAD+ <=> Glutaryl-CoA + CO2 + NADH + H+ (R01933, EC 1.2.1.-). Catalysed by dihydrolipoyl dehydrogenase: lpdA.
  L-Arginine <=> Agmatine. L-Arginine <=> Agmatine + CO2 (R00566, EC 4.1.1.19). Catalysed by arginine decarboxylase: speA (J5A59_04655).
  N1-[(S)-3-amino-3-carboxypropyl]agmatine <=> N1-(3-Aminopropyl)agmatine. N1-[(S)-3-amino-3-carboxypropyl]agmatine <=> N1-(3-Aminopropyl)agmatine + CO2 (R13284, EC 4.1.1.127). Catalysed by carboxyaminopropylagmatine decarboxylase: nspC (J5A59_08365).
  (S)-Malate <=> Fumarate. (S)-Malate <=> Fumarate + H2O (R01082, EC 4.2.1.2). Catalysed by fumarate hydratase subunit alpha: J5A59_01380.
  alpha-D-Glucose 6-phosphate <=> beta-D-Glucose 6-phosphate (R02739, EC 5.3.1.9). Catalysed by glucose-6-phosphate isomerase: J5A59_11435.
  alpha-D-Glucose 6-phosphate <=> beta-D-Fructose 6-phosphate (R02740, EC 5.3.1.9). Catalysed by glucose-6-phosphate isomerase: J5A59_11435.
  alpha-D-Glucose 6-phosphate <=> D-Fructose 6-phosphate (R13199, EC 5.3.1.9). Catalysed by glucose-6-phosphate isomerase: J5A59_11435.
  D-Glucose 6-phosphate <=> D-Glucose. ATP + D-Glucose <=> ADP + D-Glucose 6-phosphate (R00299, EC 2.7.1.2). Catalysed by glucokinase: J5A59_08825.
  D-Glucose 6-phosphate <=> D-Fructose 6-phosphate (R00771, EC 5.3.1.9). Catalysed by glucose-6-phosphate isomerase: J5A59_11435.
  D-Glucose 6-phosphate <=> 1D-myo-Inositol 3-phosphate (R07324, EC 5.5.1.4). Catalysed by myo-inositol-1-phosphate synthase: J5A59_01490.
  Starch <=> D-Glucose 1-phosphate. Starch + Orthophosphate <=> Amylose + D-Glucose 1-phosphate (R02111, EC 2.4.1.1). Catalysed by glycogen phosphorylase: glgP (J5A59_05190); 4-alpha-glucanotransferase: J5A59_06185; pullulanase: pulA (J5A59_06175).
  Starch <=> Maltose + Dextrin. Starch <=> Dextrin + Maltose (R02112, EC 3.2.1.1). Catalysed by alpha-amylase: J5A59_06005; alpha-amylase: J5A59_06975.
  Maltodextrin <=> Maltose. Maltodextrin + H2O <=> Maltose (R11262, EC 3.2.1.1). Catalysed by alpha-amylase: J5A59_06005; alpha-amylase: J5A59_06975.
  Succinate <=> Succinyl-CoA. ATP + Succinate + CoA <=> ADP + Orthophosphate + Succinyl-CoA (R00405, EC 6.2.1.5). Catalysed by succinyl-CoA synthetase alpha subunit: sucD (J5A59_05025); succinyl-CoA synthetase beta subunit: sucC (J5A59_05020).
  IMP <=> Xanthosine 5'-phosphate. IMP + NAD+ + H2O <=> Xanthosine 5'-phosphate + NADH + H+ (R01130, EC 1.1.1.205). Catalysed by IMP dehydrogenase: guaB (J5A59_06455).
  Xanthosine 5'-phosphate <=> Xanthine. Xanthosine 5'-phosphate + Diphosphate <=> Xanthine + 5-Phospho-alpha-D-ribose 1-diphosphate (R02142, EC 2.4.2.22, 2.4.2.8). Catalysed by hypoxanthine phosphoribosyltransferase: hpt (J5A59_11490); xanthine phosphoribosyltransferase: xpt (J5A59_10565).
  Xanthosine 5'-phosphate <=> Xanthosine. Xanthosine 5'-phosphate + H2O <=> Xanthosine + Orthophosphate (R02719, EC 3.1.3.5). Catalysed by 5'/3'-nucleotidase: surE (J5A59_06420).
  L-Asparagine <=> L-Aspartate. L-Asparagine + H2O <=> L-Aspartate + Ammonia (R00485, EC 3.5.1.1). Catalysed by L-asparaginase: ansB (J5A59_05730).
  beta-D-Glucose <=> beta-D-Glucose 6-phosphate. ATP + beta-D-Glucose <=> ADP + beta-D-Glucose 6-phosphate (R01600, EC 2.7.1.2). Catalysed by glucokinase: J5A59_08825.
  alpha-D-Glucose <=> alpha-D-Glucose 6-phosphate. ATP + alpha-D-Glucose <=> ADP + alpha-D-Glucose 6-phosphate (R01786, EC 2.7.1.2). Catalysed by glucokinase: J5A59_08825.
  5-Phosphoribosylamine <=> 5'-Phosphoribosylglycinamide. ATP + 5-Phosphoribosylamine + Glycine <=> ADP + Orthophosphate + 5'-Phosphoribosylglycinamide (R04144, EC 6.3.4.13). Catalysed by phosphoribosylamine---glycine ligase: purD (J5A59_02525).
  5'-Phosphoribosylglycinamide <=> 5'-Phosphoribosyl-N-formylglycinamide. 10-Formyltetrahydrofolate + 5'-Phosphoribosylglycinamide <=> Tetrahydrofolate + 5'-Phosphoribosyl-N-formylglycinamide (R04325, EC 2.1.2.2). Catalysed by phosphoribosylglycinamide formyltransferase 1: purN (J5A59_11325).
  5'-Phosphoribosyl-N-formylglycinamide <=> 2-(Formamido)-N1-(5'-phosphoribosyl)acetamidine. ATP + 5'-Phosphoribosyl-N-formylglycinamide + L-Glutamine + H2O <=> ADP + Orthophosphate + 2-(Formamido)-N1-(5'-phosphoribosyl)acetamidine + L-Glutamate (R04463, EC 6.3.5.3). Catalysed by phosphoribosylformylglycinamidine synthase: purL (J5A59_05695).
  5-Carboxyamino-1-(5-phospho-D-ribosyl)imidazole <=> 1-(5-Phospho-D-ribosyl)-5-amino-4-imidazolecarboxylate (R07405, EC 5.4.99.18). Catalysed by 5-(carboxyamino)imidazole ribonucleotide mutase: purE (J5A59_04095).
  1-(5'-Phosphoribosyl)-5-amino-4-(N-succinocarboxamide)-imidazole <=> 1-(5'-Phosphoribosyl)-5-amino-4-imidazolecarboxamide. 1-(5'-Phosphoribosyl)-5-amino-4-(N-succinocarboxamide)-imidazole <=> Fumarate + 1-(5'-Phosphoribosyl)-5-amino-4-imidazolecarboxamide (R04559, EC 4.3.2.2). Catalysed by adenylosuccinate lyase: purB (J5A59_11605).
  2-Octaprenyl-6-methoxy-1,4-benzoquinone <=> 2-Octaprenyl-3-methyl-6-methoxy-1,4-benzoquinone. 2-Octaprenyl-6-methoxy-1,4-benzoquinone + S-Adenosyl-L-methionine <=> 2-Octaprenyl-3-methyl-6-methoxy-1,4-benzoquinone + S-Adenosyl-L-homocysteine (R04990). Catalysed by demethylmenaquinone methyltransferase / 2-methoxy-6-polyprenyl-1,4-benzoquinol methylase: ubiE.
  Enzyme N6-(dihydrolipoyl)lysine + NAD+ <=> Enzyme N6-(lipoyl)lysine + NADH + H+ (R07618, EC 1.8.1.4). Catalysed by dihydrolipoyl dehydrogenase: lpdA.

[Other genes on the map]
  J5A59_07845: carbon-nitrogen hydrolase [K12251; EC 3.5.1.53]

[Modules complete in this genome]
  dTDP-L-Rha biosynthesis, Glc-1P => dTDP-L-Rha (M00793)

[Related pathways]
  Glycolysis / Gluconeogenesis; Citrate cycle (TCA cycle); Pentose phosphate pathway; Ubiquinone and other terpenoid-quinone biosynthesis; Arginine biosynthesis; Purine metabolism; Alanine, aspartate and glutamate metabolism; Glycine, serine and threonine metabolism; Monobactam biosynthesis; Cysteine and methionine metabolism; Valine, leucine and isoleucine degradation; Valine, leucine and isoleucine biosynthesis; Lysine biosynthesis; Histidine metabolism; Tryptophan metabolism; Phenylalanine, tyrosine and tryptophan biosynthesis; Phosphonate and phosphinate metabolism; Cyanoamino acid metabolism; Starch and sucrose metabolism; Streptomycin biosynthesis; Polyketide sugar unit biosynthesis; Acarbose and validamycin biosynthesis; Glycerophospholipid metabolism; Glyoxylate and dicarboxylate metabolism; Butanoate metabolism; Riboflavin metabolism; Pantothenate and CoA biosynthesis; Porphyrin metabolism; Terpenoid backbone biosynthesis
